One subsystem of KBase model GCF_000018785.1, a genome-scale metabolic model of Acholeplasma laidlawii PG-8A: 3 reactions.
The model file names no subsystems; reactions are grouped by the subsystem or pathway that their identifiers have in BiGG, VMH, KEGG or MetaCyc, so a group may be only a fragment of its pathway.

1. L-Kynurenine hydrolase, EC 3.7.1.3
   L-Alanine + H+ + Anthranilate → H2O + L-Kynurenine  (cytosol)
   KEGG R00987

2. N-Formyl-L-kynurenine amidohydrolase, EC 3.5.1.9
   Formate + H+ + L-Kynurenine → H2O + N-Formylkynurenine  (cytosol)
   KEGG R01959

3. L-tryptophan:oxygen 2,3-oxidoreductase (decyclizing), EC 1.13.11.11, 1.13.11.52
   N-Formylkynurenine → O2 + L-Tryptophan  (cytosol)
   KEGG R00678

Subsystem: Tryptophan metabolism